Methane metabolism in an organism or community that the file does not name
Subsystem of model_spneumoniaeR6 (BioSystemsUM/BioISO), a genome-scale metabolic model of an organism or community that the file does not name. It holds 11 reactions and 21 genes.

- ATP + Acetate ⇌ Acetyl phosphate + ADP in the cytoplasmic. ATP+Acetate<=>ADP+Acetylphosphate (EC 2.7.2.1), encoded by ackA [spr1854].
- CoA + Acetyl phosphate ⇌ Acetyl-CoA + Orthophosphate in the cytoplasmic. CoA+Acetylphosphate<=>Acetyl-CoA+Orthophosphate (EC 2.3.1.8), encoded by pta [spr1007].
- beta-D-Fructose 6-phosphate + ATP → ADP + beta-D-Fructose 1,6-bisphosphate in the cytoplasmic. ATP+beta-D-Fructose6-phosphate=>ADP+beta-D-Fructose1,6-bisphosphate (EC 2.7.1.11), encoded by pfkA [spr0796] or fruB [spr0779] or lacC [spr1074].
- H2O + 5,10-Methylenetetrahydrofolate + Glycine → Tetrahydrofolate + L-Serine in the cytoplasmic. 5,10-Methylenetetrahydrofolate+Glycine+H2O=>Tetrahydrofolate+L-Serine (EC 2.1.2.1), encoded by glyA [spr0928].
- 2-Phospho-D-glycerate ⇌ 3-Phospho-D-glycerate in the cytoplasmic. 2-Phospho-D-glycerate<=>3-Phospho-D-glycerate (EC 5.4.2.1), encoded by gpmB [spr0219] or gpmB [spr0887] or gpmA [spr1499].
- H2O + ATP → Orthophosphate + ADP in the cytoplasmic. ATP+H2O=>ADP+Orthophosphate (EC 3.6.1.15, 3.6.1.3, 3.6.1.5, 3.6.1.8, 3.6.3.14, 3.6.4.1), encoded by atpC [spr1359] or atpD [spr1360] or trkH [spr0426] or atpB [spr1365] or atpH [spr1363] or atpF [spr1364] or atpE [spr1366] or atpA [spr1362] or atpG [spr1361].
- H+ + 5,10-Methylenetetrahydrofolate + NADPH → NADP+ + 5-Methyltetrahydrofolate in the cytoplasmic. 5,10-Methylenetetrahydrofolate+NADPH+H+=>5-Methyltetrahydrofolate+NADP+ (EC 1.5.1.20), encoded by metF [spr0515].
- NADH + H+ + 5,10-Methylenetetrahydrofolate → 5-Methyltetrahydrofolate + NAD+ in the cytoplasmic. 5,10-Methylenetetrahydrofolate+NADH+H+=>5-Methyltetrahydrofolate+NAD+ (EC 1.5.1.20), encoded by metF [spr0515].
- 2-Phospho-D-glycerate ⇌ H2O + Phosphoenolpyruvate in the cytoplasmic. 2-Phospho-D-glycerate<=>Phosphoenolpyruvate+H2O (EC 4.2.1.11), encoded by eno [spr1036].
- AMP + Phosphoenolpyruvate + Orthophosphate → H2O + Pyruvate + ATP in the cytoplasmic. AMP+Phosphoenolpyruvate+Orthophosphate=>ATP+Pyruvate+H2O (EC 2.7.9.2), encoded by spr0704.
- H2O + Phosphoenolpyruvate + CO2 → Oxaloacetate + Orthophosphate in the cytoplasmic. H2O+Phosphoenolpyruvate+CO2=>Orthophosphate+Oxaloacetate (EC 4.1.1.31), encoded by ppc [spr0974].

Genes: ackA, spr0704, ppc, pfkA, fruB, lacC, pta, glyA, gpmB, gpmA, atpC, atpD, trkH, atpB, atpH, atpF, atpE, atpA, atpG, metF, eno